Vitamin B6 Metabolism in an organism or community that the file does not name
Subsystem of CLasA4_M14 (cristalzucsd/Liberibacter), a genome-scale metabolic model of an organism or community that the file does not name. It holds 4 reactions and 4 genes.

1. 4-Hydroxy-L-threonine synthase (4HTHRS), EC 4.2.3, 4.2.3.1
   H2O + O-Phospho-4-hydroxy-L-threonine -> Phosphate + 4-Hydroxy-L-threonine  (cytosol)
   Genes: VBICanLib130745_0382

2. Erythrose 4-phosphate dehydrogenase (E4PD), EC 1.2.1.72
   H2O + NAD+ + D-Erythrose 4-phosphate <-> 2 H+ + NADH + 4-Phospho-D-erythronate  (cytosol)

3. Pyridoxine 5'-phosphate synthase (PDX5PS)
   NAD+ + O-Phospho-4-hydroxy-L-threonine + 1-deoxy-D-xylulose 5-phosphate -> H+ + CO2 + 2 H2O + NADH + Phosphate + Pyridoxine 5'-phosphate  (cytosol)
   Genes: (VBICanLib130745_0351) and (VBICanLib130745_0307)

4. Pyridoxine 5'-phosphate oxidase (PDX5POi), EC 1.4.3.5
   O2 + Pyridoxine 5'-phosphate -> Hydrogen peroxide + Pyridoxal 5'-phosphate  (cytosol)
   Genes: VBICanLib130745_1122

Genes: VBICanLib130745_0382, VBICanLib130745_1122, VBICanLib130745_0351, VBICanLib130745_0307